Valine, leucine and isoleucine biosynthesis in Collinsella aerofaciens
Subsystem of Collinsella_aerofaciens (ChildrenGutMicrobialGEMs), a genome-scale metabolic model of Collinsella aerofaciens. It holds 3 reactions.

1. 2 3 Dihydroxy 3 methylpentanoate hydro lyase, EC 4.2.1.9
   2,3-Dihydroxy-3-methylvalerate → H2O + 3MOP  (cyrosol)

2. 2-Oxo-4-methyl-3-carboxypentanoate decarboxylation
   H+ + 2-isopropyl-3-oxosuccinate → CO2 + 4MOP  (cyrosol)
   Genes: unknown gene

3. L-Valine:pyruvate aminotransferase, EC 2.6.1.66
   L-Valine + Pyruvate → L-Alanine + 3-Methyl-2-oxobutanoate  (cyrosol)
   Genes: unknown gene